One subsystem of output (mishakula-group/BioEMMA_article), a genome-scale metabolic model of an organism or community that the file does not name: 5 reactions and 2 genes.

- H2O + Deoxycholoyl-CoA => 2 H+ + CoA + Deoxycholate in the cytosol. deoxycholoyl-CoA hydrolase (EC 2.8.3.25, 3.1.2.26), encoded by GJPNBCKF_01536.
- NAD + 3-dehydrocholoyl-CoA => H+ + NADH + 3-dehydro-delta4-choloyl-CoA in the cytosol. BAI3OXO-OXRED-RXN (EC 1.3.1.115), encoded by GJPNBCKF_01893.
- NAD + 3-dehydrochenodeoxycholoyl-CoA <=> H+ + NADH + 7alpha-hydroxy-3-oxochol-4-en-24-oyl-CoA in the cytosol. 3-oxocholoyl-CoA 4-desaturase (EC 1.3.1.115), encoded by GJPNBCKF_01893.
- H+ + Cholate + 12alpha-hydroxy-3-oxochol-4,6-dien-24-oyl-CoA => Choloyl-CoA + 12alpha-Hydroxy-3-oxochola-4,6-dienoate in the cytosol. bile acid CoA-transferase (EC 2.8.3.25, 3.1.2.26), encoded by GJPNBCKF_01536.
- H+ + Chenodiol + 3-oxo-delta4,6-7-deoxy-chenodeoxycholoyl-CoA => Chenodeoxycholoyl-CoA + 3-oxochol-4,6-dienoate-c0 in the cytosol. bile acid CoA-transferase (EC 2.8.3.25, 3.1.2.26), encoded by GJPNBCKF_01536.

Genes: GJPNBCKF_01536, GJPNBCKF_01893

Subsystem: bile acid 7alpha-dehydroxylation